Organism: Homo sapiens
Category: Metabolic

## Summary
A triglyceride (TG, triacylglycerol, TAG, or triacylglyceride) is an ester derived from glycerol and three fatty acids. Triglycerides are the main constituents of body fat in humans and other animals, as well as vegetable fat. They are also present in the blood to enable the bidirectional transference of adipose fat and blood glucose from the liver, and are a major component of human skin oils. (Wikipedia) De novo biosynthesis of triglycerides is also known as the phosphatidic acid pathway, and it is mainly associated with the liver and adipose tissue. All membrane-localized enzymes are coloured dark green in the image. First, dihydroxyacetone phosphate (or glycerone phosphate) from glycolysis is used by the cytosolic enzyme glycerol-3-phosphate dehydrogenase [NAD(+)] to synthesize sn-glycerol 3-phosphate. Second, the mitochondrial outer membrane enzyme glycerol-3-phosphate acyltransferase esterifies an acyl-group to the sn-1 position of sn-glycerol 3-phosphate to form 1-acyl-sn-glycerol 3-phosphate (lysophosphatidic acid or LPA). The next three steps are localized to the endoplasmic reticulum membrane. The enzyme 1-acyl-sn-glycerol-3-phosphate acyltransferase converts LPA into phosphatidic acid (1,2-diacyl-sn-glycerol 3-phosphate) by esterifying an acyl-group to the sn-2 position of the glycerol backbone. Next, magnesium-dependent phosphatidate phosphatase catalyzes the conversion of phosphatidic acid into diacylglycerol. Last, the enzyme diacylglycerol O-acyltransferase synthesizes triacylglycerol from diacylglycerol and a fatty acyl-CoA.

## Reactions and transport
1. NADH + Dihydroxyacetone phosphate + Hydrogen Ion => NAD + Glycerol 3-phosphate; enzyme: Glycerol-3-phosphate dehydrogenase [NAD(+)], cytoplasmic (GPD1)
2. Palmityl-CoA + Glycerol 3-phosphate => Coenzyme A + LPA(16:0/0:0); enzyme: Glycerol-3-phosphate acyltransferase 1, mitochondrial (GPAM)
3. Oleoyl-CoA + LPA(16:0/0:0) => Coenzyme A + PA(16:0/18:1(9Z)); enzyme: 1-acyl-sn-glycerol-3-phosphate acyltransferase alpha (AGPAT1)
4. PA(16:0/18:1(9Z)) + Water => DG(16:0/18:1(9Z)/0:0) + Phosphate; enzyme: Phosphatidate phosphatase LPIN1 (LPIN1)
5. DG(16:0/18:1(9Z)/0:0) + Meadoyl-CoA => Coenzyme A + TG(16:0/18:1(9Z)/20:3(5Z,8Z,11Z)); enzyme: Diacylglycerol O-acyltransferase 1 (DGAT1)

## Linked pathways
Glycolysis via Dihydroxyacetone phosphate

## Proteins
1-acyl-sn-glycerol-3-phosphate acyltransferase alpha (AGPAT1, Q99943); Diacylglycerol O-acyltransferase 1 (DGAT1, O75907); Glycerol-3-phosphate acyltransferase 1, mitochondrial (GPAM, Q9HCL2); Glycerol-3-phosphate dehydrogenase [NAD(+)], cytoplasmic (GPD1, P21695); Phosphatidate phosphatase LPIN1 (LPIN1, Q14693)

## Metabolites
Coenzyme A; DG(16:0/18:1(9Z)/0:0); Dihydroxyacetone phosphate; Glycerol 3-phosphate; Hydrogen Ion; LPA(16:0/0:0); Meadoyl-CoA; NAD; NADH; Oleoyl-CoA; PA(16:0/18:1(9Z)); Palmityl-CoA; Phosphate; TG(16:0/18:1(9Z)/20:3(5Z,8Z,11Z)); Water

## References
PMID 18238778, PMID 21873652, PMID 16214399, PMID 8944226, PMID 24549054, PMID 7772607, PMID 14702039, PMID 17974005

Pathway: De Novo Triacylglycerol Biosynthesis TG(16:0/18:1(9Z)/20:3(5Z,8Z,11Z)) (SMP0017839, PW018714)